GCA_036503815.1 (dienerlab/2026_strain_course): phospholipases
Organism: an organism or community that the file does not name
49 reactions and 1 gene.

1. Phosphatidylethanolamine 1-acylhydrolase, EC 3.1.1.32
   H2O + Phosphatidylethanolamine <-> H+ + Carboxylic acid + L-1-Lysophosphatidylethanolamine  (cytosol)
   Genes: AP027764_1_4445

2. Phosphatidylcholine 2-acylhydrolase, EC 3.1.1.4
   H2O + Lecithin <-> H+ + Carboxylic acid + 2-Lysolecithin  (cytosol)
   Genes: AP027764_1_4445

3. Phosphatidylcholine 1-acylhydrolase, EC 3.1.1.32
   H2O + Lecithin <-> H+ + Carboxylic acid + 3-Lysolecithin  (cytosol)
   Genes: AP027764_1_4445

4. Plasmenylethanolamine 2-acylhydrolase, EC 3.1.1.4
   H2O + Plasmenylethanolamine <-> H+ + Carboxylic acid + 1-Alkenylglycerophosphoethanolamine  (cytosol)
   Genes: AP027764_1_4445

5. Plasmanylcholine 2-acylhydrolase, EC 3.1.1.4
   H2O + 1-Radyl-2-acyl-sn-glycero-3-phosphocholine <-> H+ + Carboxylic acid + 1-Alkyl-sn-glycero-3-phosphocholine  (cytosol)
   Genes: AP027764_1_4445

6. Plasmenylcholine 2-acylhydrolase, EC 3.1.1.4
   H2O + Plasmenylcholine <-> H+ + Carboxylic acid + 1-Alkenylglycerophosphocholine  (cytosol)
   Genes: AP027764_1_4445

7. Plasmenylcholine 2-acylhydrolase, EC 3.1.1.4
   H2O + Plasmenylcholine <-> H+ + Alkanate + 1-Alkenylglycerophosphocholine  (cytosol)
   Genes: AP027764_1_4445

8. Phosphatidylcholine 1-acylhydrolase, EC 3.1.1.32
   3-Lysolecithin + Fatty acid -> H2O + Lecithin  (cytosol)
   Genes: AP027764_1_4445

9. Phospholipase A1 (phosphatidate, n-C12:0) (periplasm), EC 3.1.1.32
   H2O + 1,2-didodecanoyl-sn-glycerol 3-phosphate -> H+ + ddca + 2-dodecanoyl-sn-glycerol 3-phosphate  (cytosol)
   Genes: AP027764_1_4445

10. Phospholipase A1 (phosphatidate, n-C14:0) (periplasm), EC 3.1.1.32
   H2O + 1,2-ditetradecanoyl-sn-glycerol 3-phosphate -> H+ + Myristic acid + 2-tetradecanoyl-sn-glycerol 3-phosphate  (cytosol)
   Genes: AP027764_1_4445

11. Phospholipase A1 (phosphatidate, n-C14:1) (periplasm), EC 3.1.1.32
   H2O + 1,2-ditetradec-7-enoyl-sn-glycerol 3-phosphate -> H+ + tetradecenoate + 2-tetradec-7-enoyl-sn-glycerol 3-phosphate  (cytosol)
   Genes: AP027764_1_4445

12. Phospholipase A1 (phosphatidate, n-C16:0) (periplasm), EC 3.1.1.32
   H2O + 1,2-dihexadecanoyl-sn-glycerol 3-phosphate -> H+ + Palmitate + 2-hexadecanoyl-sn-glycerol 3-phosphate  (cytosol)
   Genes: AP027764_1_4445

13. Phospholipase A1 (phosphatidate, n-C16:1) (periplasm), EC 3.1.1.32
   H2O + 1,2-dihexadec-9-enoyl-sn-glycerol 3-phosphate -> H+ + hexadecenoate + 2-hexadec-9-enoyl-sn-glycerol 3-phosphate  (cytosol)
   Genes: AP027764_1_4445

14. Phospholipase A1 (phosphatidate, n-C18:0) (periplasm), EC 3.1.1.32
   H2O + 1,2-dioctadecanoyl-sn-glycerol 3-phosphate -> H+ + ocdca + 2-octadecanoyl-sn-glycerol 3-phosphate  (cytosol)
   Genes: AP027764_1_4445

15. Phospholipase A1 (phosphatidate, n-C18:1) (periplasm), EC 3.1.1.32
   H2O + 1,2-dioctadec-11-enoyl-sn-glycerol 3-phosphate -> H+ + octadecenoate + 2-octadec-11-enoyl-sn-glycerol 3-phosphate  (cytosol)
   Genes: AP027764_1_4445

16. Phospholipase A1 (phosphatidylethanolamine, n-C12:0) (periplasm), EC 3.1.1.32
   H2O + phosphatidylethanolamine didodecanoyl -> H+ + ddca + 2-Acyl-sn-glycero-3-phosphoethanolamine dodecanoyl  (cytosol)
   Genes: AP027764_1_4445

17. Phospholipase A1 (phosphatidylethanolamine, n-C14:0) (periplasm), EC 3.1.1.32
   H2O + phosphatidylethanolamine ditetradecanoyl -> H+ + Myristic acid + 2-Acyl-sn-glycero-3-phosphoethanolamine tetradecanoyl  (cytosol)
   Genes: AP027764_1_4445

18. Phospholipase A1 (phosphatidylethanolamine, n-C14:1) (periplasm), EC 3.1.1.32
   H2O + phosphatidylethanolamine ditetradec-7-enoyl -> H+ + tetradecenoate + 2-Acyl-sn-glycero-3-phosphoethanolamine tetradec-7-enoyl  (cytosol)
   Genes: AP027764_1_4445

19. Phospholipase A1 (phosphatidylethanolamine, n-C16:0) (periplasm), EC 3.1.1.32
   H2O + phosphatidylethanolamine dihexadecanoyl -> H+ + Palmitate + 2-Acyl-sn-glycero-3-phosphoethanolamine (n-C16:0)  (cytosol)
   Genes: AP027764_1_4445

20. Phospholipase A1 (phosphatidylethanolamine, n-C16:1) (periplasm), EC 3.1.1.32
   H2O + phosphatidylethanolamine dihexadec-9enoyl -> H+ + hexadecenoate + 2-Acyl-sn-glycero-3-phosphoethanolamine hexadec-9-enoyl  (cytosol)
   Genes: AP027764_1_4445

21. Phospholipase A1 (phosphatidylethanolamine, n-C18:0) (periplasm), EC 3.1.1.32
   H2O + phosphatidylethanolamine dioctadecanoyl -> H+ + ocdca + 2-Acyl-sn-glycero-3-phosphoethanolamine (n-C18:0)  (cytosol)
   Genes: AP027764_1_4445

22. Phospholipase A1 (phosphatidylethanolamine, n-C18:1) (periplasm), EC 3.1.1.32
   H2O + phosphatidylethanolamine dioctadec-11-enoyl -> H+ + octadecenoate + 2-Acyl-sn-glycero-3-phosphoethanolamine octadec-11-enoyl  (cytosol)
   Genes: AP027764_1_4445

23. Phospholipase A1 (phosphatidylglycerol, n-C12:0) (periplasm), EC 3.1.1.32
   H2O + Phosphatidylglycerol didodecanoyl -> H+ + ddca + 2-Acyl-sn-glycero-3-phosphoglycerol dodecanoyl  (cytosol)
   Genes: AP027764_1_4445

24. Phospholipase A1 (phosphatidylglycerol, n-C14:0) (periplasm), EC 3.1.1.32
   H2O + Phosphatidylglycerol ditetradecanoyl -> H+ + Myristic acid + 2-Acyl-sn-glycero-3-phosphoglycerol tetradecanoyl  (cytosol)
   Genes: AP027764_1_4445

25. Phospholipase A1 (phosphatidylglycerol, n-C14:1) (periplasm), EC 3.1.1.32
   H2O + Phosphatidylglycerol ditetradec-7-enoyl -> H+ + tetradecenoate + 2-Acyl-sn-glycero-3-phosphoglycerol tetradec-7-enoyl  (cytosol)
   Genes: AP027764_1_4445

26. Phospholipase A1 (phosphatidylglycerol, n-C16:0) (periplasm), EC 3.1.1.32
   H2O + Phosphatidylglycerol dihexadecanoyl -> H+ + Palmitate + 2-Acyl-sn-glycero-3-phosphoglycerol hexadecanoyl  (cytosol)
   Genes: AP027764_1_4445

27. Phospholipase A1 (phosphatidylglycerol, n-C16:1) (periplasm), EC 3.1.1.32
   H2O + Phosphatidylglycerol dihexadec-9-enoyl -> H+ + hexadecenoate + 2-Acyl-sn-glycero-3-phosphoglycerol hexadec-9-enoyl  (cytosol)
   Genes: AP027764_1_4445

28. Phospholipase A1 (phosphatidylglycerol, n-C18:0) (periplasm), EC 3.1.1.32
   H2O + Phosphatidylglycerol dioctadecanoyl -> H+ + ocdca + 2-Acyl-sn-glycero-3-phosphoglycerol octadecanoyl  (cytosol)
   Genes: AP027764_1_4445

29. Phospholipase A1 (phosphatidylglycerol, n-C18:1) (periplasm), EC 3.1.1.32
   H2O + Phosphatidylglycerol dioctadec-11-enoyl -> H+ + octadecenoate + 2-Acyl-sn-glycero-3-phosphoglycerol octadec-11-enoyl  (cytosol)
   Genes: AP027764_1_4445

30. Phospholipase A2 (phosphatidate, n-C12:0) (periplasm), EC 3.1.1.4
   H2O + 1,2-didodecanoyl-sn-glycerol 3-phosphate -> 2 H+ + ddca + 1-dodecanoyl-sn-glycerol 3-phosphate  (cytosol)
   Genes: AP027764_1_4445

31. Phospholipase A2 (phosphatidate, n-C14:0) (periplasm), EC 3.1.1.4
   H2O + 1,2-ditetradecanoyl-sn-glycerol 3-phosphate -> 2 H+ + Myristic acid + 1-tetradecanoyl-sn-glycerol 3-phosphate  (cytosol)
   Genes: AP027764_1_4445

32. Phospholipase A2 (phosphatidate, n-C14:1) (periplasm), EC 3.1.1.4
   H2O + 1,2-ditetradec-7-enoyl-sn-glycerol 3-phosphate -> H+ + 1-tetradec-7-enoyl-sn-glycerol 3-phosphate + tetradecenoate  (cytosol)
   Genes: AP027764_1_4445

33. Phospholipase A2 (phosphatidate, n-C16:0) (periplasm), EC 3.1.1.4
   H2O + 1,2-dihexadecanoyl-sn-glycerol 3-phosphate -> H+ + Palmitate + 1-hexadecanoyl-sn-glycerol 3-phosphate  (cytosol)
   Genes: AP027764_1_4445

34. Phospholipase A2 (phosphatidate, n-C16:1) (periplasm), EC 3.1.1.4
   H2O + 1,2-dihexadec-9-enoyl-sn-glycerol 3-phosphate -> H+ + 1-hexadec-9-enoyl-sn-glycerol 3-phosphate + hexadecenoate  (cytosol)
   Genes: AP027764_1_4445

35. Phospholipase A2 (phosphatidate, n-C18:0) (periplasm), EC 3.1.1.4
   H2O + 1,2-dioctadecanoyl-sn-glycerol 3-phosphate -> 2 H+ + 1-octadecanoyl-sn-glycerol 3-phosphate + ocdca  (cytosol)
   Genes: AP027764_1_4445

36. Phospholipase A2 (phosphatidate, n-C18:1) (periplasm), EC 3.1.1.4
   H2O + 1,2-dioctadec-11-enoyl-sn-glycerol 3-phosphate -> H+ + 1-octadec-11-enoyl-sn-glycerol 3-phosphate + octadecenoate  (cytosol)
   Genes: AP027764_1_4445

37. Phospholipase A2 (phosphatidylethanolamine, n-C12:0) (periplasm), EC 3.1.1.4
   H2O + phosphatidylethanolamine didodecanoyl -> H+ + ddca + 1-Acyl-sn-glycero-3-phosphoethanolamine dodecanoyl  (cytosol)
   Genes: AP027764_1_4445

38. Phospholipase A2 (phosphatidylethanolamine, n-C14:0) (periplasm), EC 3.1.1.4
   H2O + phosphatidylethanolamine ditetradecanoyl -> H+ + Myristic acid + 1-Acyl-sn-glycero-3-phosphoethanolamine tetradecanoyl  (cytosol)
   Genes: AP027764_1_4445

39. Phospholipase A2 (phosphatidylethanolamine, n-C14:1) (periplasm), EC 3.1.1.4
   H2O + phosphatidylethanolamine ditetradec-7-enoyl -> H+ + tetradecenoate + 1-Acyl-sn-glycero-3-phosphoethanolamine tetradec-7-enoyl  (cytosol)
   Genes: AP027764_1_4445

40. Phospholipase A2 (phosphatidylethanolamine, n-C16:0) (periplasm), EC 3.1.1.4
   H2O + phosphatidylethanolamine dihexadecanoyl -> H+ + Palmitate + 1-Acyl-sn-glycero-3-phosphoethanolamine hexadecanoyl  (cytosol)
   Genes: AP027764_1_4445

41. Phospholipase A2 (phosphatidylethanolamine, n-C16:1) (periplasm), EC 3.1.1.4
   H2O + phosphatidylethanolamine dihexadec-9enoyl -> H+ + hexadecenoate + 1-Acyl-sn-glycero-3-phosphoethanolamine hexadec-9-enoyl  (cytosol)
   Genes: AP027764_1_4445

42. Phospholipase A2 (phosphatidylethanolamine, n-C18:1) (periplasm), EC 3.1.1.4
   H2O + phosphatidylethanolamine dioctadec-11-enoyl -> H+ + octadecenoate + L-2-Lysophosphatidylethanolamine  (cytosol)
   Genes: AP027764_1_4445

43. Phospholipase A2 (phosphatidylglycerol, n-C12:0) (periplasm), EC 3.1.1.4
   H2O + Phosphatidylglycerol didodecanoyl -> H+ + ddca + 1-Acyl-sn-glycero-3-phosphoglycerol dodecanoyl  (cytosol)
   Genes: AP027764_1_4445

44. Phospholipase A2 (phosphatidylglycerol, n-C14:0) (periplasm), EC 3.1.1.4
   H2O + Phosphatidylglycerol ditetradecanoyl -> H+ + Myristic acid + 1-Acyl-sn-glycero-3-phosphoglycerol tetradecanoyl  (cytosol)
   Genes: AP027764_1_4445

45. Phospholipase A2 (phosphatidylglycerol, n-C14:1) (periplasm), EC 3.1.1.4
   H2O + Phosphatidylglycerol ditetradec-7-enoyl -> H+ + tetradecenoate + 1-Acyl-sn-glycero-3-phosphoglycerol tetradec-7-enoyl  (cytosol)
   Genes: AP027764_1_4445

46. Phospholipase A2 (phosphatidylglycerol, n-C16:0) (periplasm), EC 3.1.1.4
   H2O + Phosphatidylglycerol dihexadecanoyl -> H+ + Palmitate + 1-Acyl-sn-glycero-3-phosphoglycerol hexadecanoyl  (cytosol)
   Genes: AP027764_1_4445

47. Phospholipase A2 (phosphatidylglycerol, n-C16:1) (periplasm), EC 3.1.1.4
   H2O + Phosphatidylglycerol dihexadec-9-enoyl -> H+ + hexadecenoate + 1-Acyl-sn-glycero-3-phosphoglycerol hexadec-9-enoyl  (cytosol)
   Genes: AP027764_1_4445

48. Phospholipase A2 (phosphatidylglycerol, n-C18:0) (periplasm), EC 3.1.1.4
   H2O + Phosphatidylglycerol dioctadecanoyl -> H+ + ocdca + 1-Acyl-sn-glycero-3-phosphoglycerol octadecanoyl  (cytosol)
   Genes: AP027764_1_4445

49. Phospholipase A2 (phosphatidylglycerol, n-C18:1) (periplasm), EC 3.1.1.4
   H2O + Phosphatidylglycerol dioctadec-11-enoyl -> H+ + octadecenoate + 1-Acyl-sn-glycero-3-phosphoglycerol octadec-11-enoyl  (cytosol)
   Genes: AP027764_1_4445